One subsystem of SRR22360819_bin.4 (ParkinsonLab/Chicken_microbiome), a genome-scale metabolic model of an organism or community that the file does not name: 32 reactions and 2 genes.

reaction | equation | compartment | EC | gene rule | PMID
Butyryl-[acyl-carrier protein]:malonyl-CoA C-acyltransferase(decarboxylating, oxoacyl- and enoyl-reducing) | H+ + NADH + But-2-enoyl-[acyl-carrier protein] → NAD + Butyryl-ACP | cytosol | 1.3.1.9 | k141_151766_993_100 | -
butyryl-[acyl-carrier protein]:malonyl-[acyl-carrier-protein] C-acyltransferase (decarboxylating) | H+ + Butyryl-ACP + Malonyl-acyl-carrierprotein- → CO2 + ACP + 3-Oxohexanoyl-[acp] | cytosol | 2.3.1.179, 2.3.1.41 | k141_155425_738_1967 | -
Tetradecanoyl-[acyl-carrier protein]:malonyl-CoA C-acyltransferase(decarboxylating, oxoacyl- and enoyl-reducing) | H+ + NADH + (2E)-Tetradecenoyl-[acp] → NAD + Myristoyl-ACP | cytosol | 1.3.1.9 | k141_151766_993_100 | -
Tetradecanoyl-[acyl-carrier protein]:malonyl-[acyl-carrier-protein] C-acyltransferase (decarboxylating) | H+ + Myristoyl-ACP + Malonyl-acyl-carrierprotein- → CO2 + ACP + 3-oxohexadecanoyl-acp | cytosol | 2.3.1.179, 2.3.1.41 | k141_155425_738_1967 | -
Dodecanoyl-[acyl-carrier protein]:malonyl-CoA C-acyltransferase(decarboxylating, oxoacyl- and enoyl-reducing) | H+ + NADH + (2E)-Dodecenoyl-[acp] → NAD + Dodecanoyl-ACP | cytosol | 1.3.1.9 | k141_151766_993_100 | -
dodecanoyl-[acyl-carrier-protein]:malonyl-[acyl-carrier-protein] C-acyltransferase (decarboxylating) | H+ + Dodecanoyl-ACP + Malonyl-acyl-carrierprotein- → CO2 + ACP + 3-oxotetradecanoyl-acp | cytosol | 2.3.1.179, 2.3.1.41 | k141_155425_738_1967 | -
Octanoyl-[acyl-carrier protein]:malonyl-CoA C-acyltransferase(decarboxylating, oxoacyl- and enoyl-reducing) | H+ + NADH + (2E)-Octenoyl-[acp] → NAD + Octanoyl-ACP | cytosol | 1.3.1.9 | k141_151766_993_100 | -
Octanoyl-[acyl-carrier protein]:malonyl-[acyl-carrier-protein] C-acyltransferase (decarboxylating) | H+ + Octanoyl-ACP + Malonyl-acyl-carrierprotein- → CO2 + 3-oxodecanoyl-acp + ACP | cytosol | 2.3.1.179, 2.3.1.41 | k141_155425_738_1967 | -
Hexanoyl-[acyl-carrier protein]:malonyl-CoA C-acyltransferase(decarboxylating, oxoacyl- and enoyl-reducing) | H+ + NADH + (2E)-Hexenoyl-[acp] → NAD + Hexanoyl-ACP | cytosol | 1.3.1.9 | k141_151766_993_100 | -
hexanoyl-[acyl-carrier protein]:malonyl-[acyl-carrier-protein] C-acyltransferase (decarboxylating) | H+ + Hexanoyl-ACP + Malonyl-acyl-carrierprotein- → CO2 + ACP + 3-oxooctanoyl-acp | cytosol | 2.3.1.179, 2.3.1.41 | k141_155425_738_1967 | -
Decanoyl-[acyl-carrier protein]:malonyl-CoA C-acyltransferase(decarboxylating, oxoacyl- and enoyl-reducing) | H+ + NADH + (2E)-Decenoyl-[acp] → NAD + Decanoyl-ACP | cytosol | 1.3.1.9 | k141_151766_993_100 | -
Decanoyl-[acyl-carrier protein]:malonyl-[acyl-carrier-protein] C-acyltransferase (decarboxylating) | H+ + Decanoyl-ACP + Malonyl-acyl-carrierprotein- → CO2 + ACP + 3-oxododecanoyl-acp | cytosol | 2.3.1.179, 2.3.1.41 | k141_155425_738_1967 | -
Hexadecanoyl-[acyl-carrier protein]:malonyl-CoA C-acyltransferase(decarboxylating, oxoacyl- and enoyl-reducing) | H+ + NADH + (2E)-Hexadecenoyl-[acp] → NAD + hexadecanoyl-acp | cytosol | 1.3.1.9 | k141_151766_993_100 | -
acyl-[acyl-carrier-protein]:NAD+ oxidoreductase | H+ + NADH + trans-2,3-Dehydroacyl-[acyl-carrier protein] → NAD + Acyl-[acyl-carrier protein] | cytosol | 1.3.1.9 | k141_151766_993_100 | -
rxn07579 | H+ + NADH + (2E)-Octadecenoyl-[acp] → NAD + Stearoyl-[acyl-carrier protein] | cytosol | 1.3.1.9 | k141_151766_993_100 | -
3-oxoacyl-[acyl-carrier-protein] synthase (n-C12:1) | H+ + Malonyl-acyl-carrierprotein- + cis-dec-3-enoyl-[acyl-carrier protein] → CO2 + ACP + 3-oxo-cis-dodec-5-enoyl-[acyl-carrier protein] | cytosol | 2.3.1.179, 2.3.1.41 | k141_155425_738_1967 | -
enoyl-[acyl-carrier-protein] reductase (NADH) (n-C12:1) | H+ + NADH + trans-3-cis-5-dodecenoyl-[acyl-carrier protein] ⇌ NAD + cis-dodec-5-enoyl-[acyl-carrier protein] | cytosol | 1.3.1.9 | k141_151766_993_100 | -
3-oxoacyl-[acyl-carrier-protein] synthase (n-C14:1) | H+ + Malonyl-acyl-carrierprotein- + cis-dodec-5-enoyl-[acyl-carrier protein] → CO2 + ACP + 3-oxo-cis-myristol-7-eoyl-[acyl-carrier protein] | cytosol | 2.3.1.179, 2.3.1.41 | k141_155425_738_1967 | -
enoyl-[acyl-carrier-protein] reductase (NADH) (n-C14:1) | H+ + NADH + trans-3-cis-7-myristoleoyl-[acyl-carrier protein] ⇌ NAD + Tetradecenoyl-ACP | cytosol | 1.3.1.9 | k141_151766_993_100 | -
3-oxoacyl-[acyl-carrier-protein] synthase (n-C16:1) | H+ + Malonyl-acyl-carrierprotein- + Tetradecenoyl-ACP → CO2 + ACP + 3-oxo-cis-palm-9-eoyl-[acyl-carrier protein] | cytosol | 2.3.1.179, 2.3.1.41 | k141_155425_738_1967 | -
trans hexadecenoyl-[acp] reductase | H+ + NADH + (2E)-Hexadecenoyl-[acp] → NAD + Palmitoyl-ACP | cytosol | 1.3.1.9 | k141_151766_993_100 | -
3-oxoacyl-[acyl-carrier-protein] synthase (n-C18:0) | H+ + Malonyl-acyl-carrierprotein- + Palmitoyl-ACP → CO2 + ACP + 3-Oxooctadecanoyl-[acyl-carrier protein] | cytosol | 2.3.1.179, 2.3.1.41 | k141_155425_738_1967 | -
enoyl-[acyl-carrier-protein] reductase (NADH) (n-C16:1) | H+ + NADH + trans-3-cis-9-palmitoleoyl-[acyl-carrier protein] ⇌ NAD + Hexadecenoyl-ACP | cytosol | 1.3.1.9 | k141_151766_993_100 | -
3-oxoacyl-[acyl-carrier-protein] synthase (n-C18:1) | H+ + Malonyl-acyl-carrierprotein- + Hexadecenoyl-ACP → CO2 + ACP + 3-oxo-cis-vacc-11-enoyl-[acyl-carrier protein] | cytosol | 2.3.1.179, 2.3.1.41 | k141_155425_738_1967 | -
enoyl-[acyl-carrier-protein] reductase (NADH) (n-C18:1) | H+ + NADH + trans-3-cis-11-vacceoyl-[acyl-carrier protein] ⇌ NAD + Octadecenoyl-ACP | cytosol | 1.3.1.9 | k141_151766_993_100 | -
b-ketoacyl synthetase (Iso-C14:0) | 12 H+ + 8 NADPH + 4 Malonyl-acyl-carrierprotein- + Iso-C6:0 ACP → 4 H2O + 4 CO2 + 8 NADP + 4 ACP + Iso-C14:0 ACP | cytosol | 2.3.1.179, 2.3.1.41 | k141_155425_738_1967 | -
b-ketoacyl synthetase (Iso-C15:0) | 12 H+ + 8 NADPH + 4 Malonyl-acyl-carrierprotein- + Iso-C7:0 ACP → 4 H2O + 4 CO2 + 8 NADP + 4 ACP + iso-C15:0 ACP | cytosol | 2.3.1.179, 2.3.1.41 | k141_155425_738_1967 | -
b-ketoacyl synthetase (C15:0) | 15 H+ + 10 NADPH + 5 Malonyl-acyl-carrierprotein- + Fatty Acid (n-C5:0 ACP) → 5 H2O + 5 CO2 + 10 NADP + 5 ACP + pentadecanoyl-ACP (n-C15:0ACP) | cytosol | 2.3.1.179, 2.3.1.41 | k141_155425_738_1967 | -
b-ketoacyl synthetase (Iso-C16:0) | 15 H+ + 10 NADPH + 5 Malonyl-acyl-carrierprotein- + Iso-C6:0 ACP → 5 H2O + 5 CO2 + 10 NADP + 5 ACP + Iso-C16:0 ACP | cytosol | 2.3.1.179, 2.3.1.41 | k141_155425_738_1967 | -
b-ketoacyl synthetase (C17:0) | 18 H+ + 12 NADPH + 6 Malonyl-acyl-carrierprotein- + Fatty Acid (n-C5:0 ACP) → 6 H2O + 6 CO2 + 12 NADP + 6 ACP + heptadecanoyl-ACP (n-C17:0ACP) | cytosol | 2.3.1.179, 2.3.1.41 | k141_155425_738_1967 | -
MALONYL-ACPDECARBOX-RXN | H+ + Malonyl-acyl-carrierprotein- → CO2 + Acetyl-ACP | cytosol | 2.3.1.179, 2.3.1.41 | k141_155425_738_1967 | -
Acyl-[acyl-carrier-protein]:malonyl-[acyl-carrier-protein] C-acyltransferase (decarboxylating) | H+ + Malonyl-acyl-carrierprotein- + Acetyl-ACP → CO2 + ACP + Acetoacetyl-ACP | cytosol | 2.3.1.179, 2.3.1.41 | k141_155425_738_1967 | -

Subsystem: fatty acid elongation -- saturated